Pathway: Ribosome - Chlamydia muridarum Nigg3 clone G0.1.1
KEGG pathway cmm03010
Organism: Chlamydia muridarum Nigg3 clone G0.1.1 (Prokaryotes > Bacteria > Chlamydiota > Chlamydia)
Projected from a reference pathway through KEGG orthologs, so not all of it need apply to this organism.
Only part of this genome's gene assignments is listed here.
Class: Genetic Information Processing > Translation

## Genes
* NC80_03530: 50S ribosomal protein L21 [K02888]
* NC80_04060: 50S ribosomal protein L24 [K02895]
* NC80_00920: 50S ribosomal protein L25 [K02897]
* NC80_04055: 50S ribosomal protein L5 [K02931]
* rpsP (NC80_01470): small subunit ribosomal protein S16 [K02959]
